AGORA2 Staphylococcus aureus subsp aureus M013: Glycine, serine, alanine, and threonine metabolism
Organism: Staphylococcus aureus subsp aureus M013
22 reactions and 23 genes.

1. aspartate kinase, irreversible (ASPKi)
   L-aspartate + ATP -> 4-Phospho-L-aspartate + ADP  (cytosol)
   Genes: 1118959.3.1243.peg or 1118959.3.1305.peg

2. aspartate-semialdehyde dehydrogenase (ASAD), EC 1.2.1.11
   L-Aspartate 4-semialdehyde + NADP+ + phosphate <-> 4-Phospho-L-aspartate + H+ + NADPH  (cytosol)
   Genes: 1118959.3.1306_2.peg

3. choline dehydrogenase (CHOLD), EC 1.1.1.-, 1.1.1.1
   Choline + NAD+ -> betaine aldehyde + H+ + NADH  (cytosol)
   Genes: M013TW_RS13430

4. betaine-aldehyde dehydrogenase (BETALDHx), EC 1.2.1.8
   betaine aldehyde + H2O + NAD+ -> glycine betaine + 2 H+ + NADH  (cytosol)
   Genes: M013TW_RS13435

5. betaine-aldehyde dehydrogenase (BETALDHy), EC 1.2.1.8
   betaine aldehyde + H2O + NADP+ -> glycine betaine + 2 H+ + NADPH  (cytosol)
   Genes: M013TW_RS13435

6. glycerate dehydrogenase (GLYD), EC 1.1.1.29
   H+ + 3-hydroxypyruvate + NADH <-> D-glycerate + NAD+  (cytosol)
   Genes: M013TW_RS11715 or M013TW_RS04370

7. Glycerate dehydrogenase (NADP) (GLYDy), EC 1.1.1.79, 1.1.1.81
   H+ + 3-hydroxypyruvate + NADPH <-> D-glycerate + NADP+  (cytosol)
   Genes: M013TW_RS11715 or M013TW_RS04370

8. homoserine dehydrogenase (NADH) (HSDx), EC 1.1.1.3
   L-homoserine + NAD+ <-> L-Aspartate 4-semialdehyde + H+ + NADH  (cytosol)
   Genes: 1118959.3.1244.peg

9. homoserine dehydrogenase (NADPH) (HSDy), EC 1.1.1.3
   L-homoserine + NADP+ <-> L-Aspartate 4-semialdehyde + H+ + NADPH  (cytosol)
   Genes: 1118959.3.1244.peg

10. homoserine kinase (HSK), EC 2.7.1.39
   ATP + L-homoserine -> ADP + H+ + O-phosphonato-L-homoserine(2-)  (cytosol)
   Genes: 1118959.3.1246_6.peg

11. Threonine Synthase (THRS), EC 4.2.3.1
   H2O + O-phosphonato-L-homoserine(2-) -> phosphate + L-threonine  (cytosol)
   Genes: 1118959.3.1245.peg

12. Threonine aldolase (THRAi)
   L-threonine -> Acetaldehyde + Glycine  (cytosol)
   Genes: 1118959.3.1236.peg

13. glycine-cleavage complex (GCCa), EC 1.4.4.2
   Glycine + H+ + Lipoylprotein -> S-Aminomethyldihydrolipoylprotein + CO2  (cytosol)
   Genes: M013TW_RS07950 or M013TW_RS07955

14. glycine cleavage complex (GCCb), EC 2.1.2.10
   S-Aminomethyldihydrolipoylprotein + 5,6,7,8-Tetrahydrofolate -> Dihydrolipolprotein + 5,10-Methylenetetrahydrofolate + Ammonium  (cytosol)
   Genes: M013TW_RS07960 and M013TW_RS04090

15. glycine-cleavage complex (GCCc), EC 1.8.1.4
   Dihydrolipolprotein + NAD+ -> H+ + Lipoylprotein + NADH  (cytosol)
   Genes: (M013TW_RS04090 and unknown gene) or (M013TW_RS07950 and M013TW_RS07955 and M013TW_RS04090)

16. Glycine Hydroxymethyltransferase, Reversible (GHMT2r), EC 2.1.2.1
   L-serine + 5,6,7,8-Tetrahydrofolate <-> Glycine + H2O + 5,10-Methylenetetrahydrofolate  (cytosol)
   Genes: 1118959.3.1984.peg

17. glycine C-acetyltransferase irreversible (GLYATi)
   Acetyl-CoA + Glycine -> L-2-amino-3-oxobutanoic acid + CoA  (cytosol)
   Genes: 1118959.3.516_4.peg

18. L-threonine dehydrogenase (THRD), EC 1.1.1.103
   NAD+ + L-threonine -> L-2-amino-3-oxobutanoic acid + H+ + NADH  (cytosol)
   Genes: 1118959.3.519.peg

19. L-Threonine Deaminase (THRD_L), EC 4.3.1.19
   L-threonine -> 2-Oxobutanoate + Ammonium  (cytosol)
   Genes: 1118959.3.1351_2.peg or 1118959.3.1931_3.peg

20. 3-Phospho-D-glycerateNAD+ 2-oxidoreductase (PGCDr), EC 1.1.1.95
   3-Phospho-D-glycerate + NAD+ <-> 3-phosphonatooxypyruvate(3-) + H+ + NADH  (cytosol)
   Genes: 1118959.3.1696.peg

21. Phosphoserine Transaminase (PSERT), EC 2.6.1.52
   3-phosphonatooxypyruvate(3-) + L-glutamate -> 2-Oxoglutarate + O-Phospho-L-serine  (cytosol)
   Genes: 1118959.3.1695_3.peg

22. Phosphoserine Phosphatase (L-Serine) (PSP_L), EC 3.1.3.3
   H2O + O-Phospho-L-serine -> phosphate + L-serine  (cytosol)
   Genes: 1118959.3.1699_4.peg

Genes: 1118959.3.1306_2.peg, 1118959.3.1243.peg, 1118959.3.1305.peg, M013TW_RS13435, M013TW_RS13430, M013TW_RS07950, M013TW_RS07955, M013TW_RS07960, M013TW_RS04090, 1118959.3.1984.peg, 1118959.3.516_4.peg, M013TW_RS11715, M013TW_RS04370, 1118959.3.1244.peg, 1118959.3.1246_6.peg, 1118959.3.1696.peg, 1118959.3.1695_3.peg, 1118959.3.1699_4.peg, 1118959.3.1236.peg, 1118959.3.519.peg, 1118959.3.1351_2.peg, 1118959.3.1931_3.peg, 1118959.3.1245.peg